allopregnanolone biosynthesis in an organism or community that the file does not name
Subsystem of filtered-Reactions.tbl (DriesClose/Validation-PaRMMoSaHN), a genome-scale metabolic model of an organism or community that the file does not name. It holds 13 reactions and 2 genes.

1. 5alpha-pregnane-3,20-dione:NADP+ 5-oxidoreductase, EC 1.3.1.22, 1.3.1.4, 1.3.1.30
   H+ + NADPH + Progesterone → NADP + 5alpha-Pregnane-3,20-dione  (cytosol)
   Genes: KDHFCO_06800

2. 3alpha-hydroxy-5alpha-pregnan-20-one:NADP+ 3-oxidoreductase(A-specific), EC 1.1.1.213
   H+ + NADPH + 5alpha-Pregnane-3,20-dione ⇌ NADP + 3-alpha-OH DHP  (cytosol)
   Genes: KDHFCO_01455

3. Androsterone:NAD+ oxidoreductase, EC 1.1.1.213
   NAD + Androsterone ⇌ H+ + NADH + Androstanedione  (cytosol)
   Genes: KDHFCO_01455

4. Androsterone:NADP+ oxidoreductase, EC 1.1.1.213
   NADP + Androsterone ⇌ H+ + NADPH + Androstanedione  (cytosol)
   Genes: KDHFCO_01455

5. 5alpha-cholestan-3-one:NADP+ delta4-oxidoreductase, EC 1.3.1.22, 1.3.1.4, 1.3.1.30
   H+ + NADPH + Cholestenone → NADP + 5alpha-Cholestan-3-one  (cytosol)
   Genes: KDHFCO_06800

6. 4,5alpha-dihydrocortisone:NADP+ delta4-oxidoreductase, EC 1.3.1.22, 1.3.1.4, 1.3.1.30
   H+ + NADPH + Cortisone → NADP + 4,5alpha-Dihydrocortisone  (cytosol)
   Genes: KDHFCO_06800

7. 3alpha,7alpha-Dihydroxy-5beta-cholestane:NAD+ oxidoreductase (B-specific), EC 1.1.1.213
   NAD + 5beta-Cholestane-3alpha,7alpha-diol ⇌ H+ + NADH + 7alpha-Hydroxy-5beta-cholestan-3-one  (cytosol)
   Genes: KDHFCO_01455

8. 3alpha,7alpha-Dihydroxy-5beta-cholestane:NADP+ oxidoreductase (B-specific), EC 1.1.1.213
   NADP + 5beta-Cholestane-3alpha,7alpha-diol ⇌ H+ + NADPH + 7alpha-Hydroxy-5beta-cholestan-3-one  (cytosol)
   Genes: KDHFCO_01455

9. 3alpha,7alpha,12alpha-Trihydroxy-5beta-cholestane:NAD+ oxidoreductase (B-specific), EC 1.1.1.213
   NAD + 3alpha,7alpha,12alpha-Trihydroxycoprostane ⇌ H+ + NADH + 7alpha,12alpha-Dihydroxy-5beta-cholestan-3-one  (cytosol)
   Genes: KDHFCO_01455

10. 3alpha,7alpha,12alpha-Trihydroxy-5beta-cholestane:NADP+ oxidoreductase (B-specific), EC 1.1.1.213
   NADP + 3alpha,7alpha,12alpha-Trihydroxycoprostane ⇌ H+ + NADPH + 7alpha,12alpha-Dihydroxy-5beta-cholestan-3-one  (cytosol)
   Genes: KDHFCO_01455

11. 5alpha-Dihydrodeoxycorticosterone:NADP+ 5-oxidoreductase, EC 1.3.1.22, 1.3.1.4, 1.3.1.30
   H+ + NADPH + DOC → NADP + Allopregnane-21-ol-3,20-dione  (cytosol)
   Genes: KDHFCO_06800

12. 3alpha,21-dihydroxy-5alpha-pregnan-20-one:NADP+ 3-oxidoreductase(A-specific), EC 1.1.1.213
   H+ + NADPH + Allopregnane-21-ol-3,20-dione ⇌ NADP + 5-alpha-THDOC  (cytosol)
   Genes: KDHFCO_01455

13. 5alpha-pregnane-3alpha,20alpha-diol:NADP+ oxidoreductase(A-specific), EC 1.1.1.213
   H+ + NADPH + Allopregnan-20alpha-ol-3-one ⇌ NADP + Allopregnane-3alpha,20alpha-diol  (cytosol)
   Genes: KDHFCO_01455